2702.104 (emmamglass/bacterialvaginosis_interactions): Propanoate metabolism
Organism: Gardnerella vaginalis
5 reactions and 6 genes.
The model file names no subsystems; reactions are grouped by the subsystem or pathway that their identifiers have in BiGG, VMH, KEGG or MetaCyc, so a group may be only a fragment of its pathway.
The model names genes by KEGG entries, such as gvh:HMPREF9231_0868. These are probably homologs, not this organism's own genes.

1. Propane-1,2-diol:NAD+ oxidoreductase, EC 1.1.1.77
   1,2-Propanediol + NAD <-> NADH + L-Lactaldehyde + H+  (cytosol)
   Genes: gvh:HMPREF9231_0868

2. 2-Hydroxybutyrate:NAD+ oxidoreductase, EC 1.1.1.27
   2-Hydroxybutyrate + NAD <-> 2-Oxobutyrate + NADH + H+  (cytosol)
   Genes: gvg:HMPREF0421_20527 or gvh:HMPREF9231_0845

3. 2-Oxobutanoate formate lyase, EC 2.3.1.-, 2.3.1.54
   CoA + 2-Oxobutyrate <-> Formate + Propionyl-CoA  (cytosol)
   Genes: gvg:HMPREF0421_20633

4. PTAALT-RXN, EC 2.3.1.-, 2.3.1.222, 2.3.1.8
   Phosphate + Propionyl-CoA <-> Propionyl phosphate + CoA  (cytosol)
   Genes: gvh:HMPREF9231_0975

5. ATP:propanoate phosphotransferase, EC 2.7.2.1, 2.7.2.15
   Propionate + ATP <-> ADP + Propionyl phosphate  (cytosol)
   Genes: gvh:HMPREF9231_0976